Microbial metabolism in diverse environments - Scytonema sp. HK-05 (part 1 of 2)
KEGG pathway scyt01120
Organism: Scytonema sp. HK-05 (Prokaryotes > Bacteria > Cyanobacteriota > Scytonema)
Genes are placed on KEGG's reference pathway by orthology. The organism may not use every step.
Class: Pathway map

[Reductive pentose phosphate cycle (Calvin cycle) (module M00165, complete in this genome)]
Step 1: CO2 + D-Ribulose 1,5-bisphosphate <=> 3-Phospho-D-glycerate. D-Ribulose 1,5-bisphosphate + CO2 + H2O <=> 2 3-Phospho-D-glycerate (R00024, EC 4.1.1.39). Catalysed by ribulose-bisphosphate carboxylase large chain: SAMD_69020; ribulose-bisphosphate carboxylase small chain: SAMD_69000.
Step 2: 3-Phospho-D-glycerate <=> 3-Phospho-D-glyceroyl phosphate. ATP + 3-Phospho-D-glycerate <=> ADP + 3-Phospho-D-glyceroyl phosphate (R01512, EC 2.7.2.3). Catalysed by phosphoglycerate kinase: pgk (SAMD_74660).
Step 3: 3-Phospho-D-glyceroyl phosphate <=> D-Glyceraldehyde 3-phosphate. D-Glyceraldehyde 3-phosphate + Orthophosphate + NAD+ <=> 3-Phospho-D-glyceroyl phosphate + NADH + H+ (R01061, EC 1.2.1.12, 1.2.1.59). Catalysed by glyceraldehyde 3-phosphate dehydrogenase (phosphorylating): SAMD_36970; glyceraldehyde-3-phosphate dehydrogenase (NAD(P)+) (phosphorylating): gap2 (SAMD_22200). Alternatively: D-Glyceraldehyde 3-phosphate + Orthophosphate + NADP+ <=> 3-Phospho-D-glyceroyl phosphate + NADPH + H+ (R01063, EC 1.2.1.59). Catalysed by glyceraldehyde-3-phosphate dehydrogenase (NAD(P)+) (phosphorylating): gap2.
Step 4: D-Glyceraldehyde 3-phosphate <=> Glycerone phosphate (R01015, EC 5.3.1.1). Catalysed by triosephosphate isomerase (TIM): tpiA (SAMD_42990).
Step 5: D-Glyceraldehyde 3-phosphate + Glycerone phosphate <=> D-Fructose 1,6-bisphosphate. D-Fructose 1,6-bisphosphate <=> Glycerone phosphate + D-Glyceraldehyde 3-phosphate (R01068, EC 4.1.2.13). Catalysed by fructose-bisphosphate aldolase, class II: SAMD_01180; fructose-bisphosphate aldolase, class I: SAMD_55690, SAMD_75940, SAMD_76490.
Step 6: D-Fructose 1,6-bisphosphate <=> D-Fructose 6-phosphate. D-Fructose 1,6-bisphosphate + H2O <=> D-Fructose 6-phosphate + Orthophosphate (R00762, EC 3.1.3.11). Catalysed by fructose-1,6-bisphosphatase I: SAMD_33910; fructose-1,6-bisphosphatase II / sedoheptulose-1,7-bisphosphatase: SAMD_24650.
Step 7: D-Fructose 6-phosphate + D-Glyceraldehyde 3-phosphate <=> D-Erythrose 4-phosphate + D-Xylulose 5-phosphate (R01067, EC 2.2.1.1). Catalysed by transketolase: SAMD_68340, SAMD_75820.
Step 8: D-Erythrose 4-phosphate + Glycerone phosphate <=> Sedoheptulose 1,7-bisphosphate. Sedoheptulose 1,7-bisphosphate <=> Glycerone phosphate + D-Erythrose 4-phosphate (R01829, EC 4.1.2.13). Catalysed by fructose-bisphosphate aldolase, class II: SAMD_01180; fructose-bisphosphate aldolase, class I: SAMD_55690, SAMD_75940, SAMD_76490.
Step 9: From the product of step 7: D-Erythrose 4-phosphate + D-Fructose 6-phosphate <=> Sedoheptulose 7-phosphate + D-Glyceraldehyde 3-phosphate. Sedoheptulose 7-phosphate + D-Glyceraldehyde 3-phosphate <=> D-Erythrose 4-phosphate + D-Fructose 6-phosphate (R08575, EC 2.2.1.2). Catalysed by transaldolase: SAMD_05950, SAMD_33920, SAMD_36990, tal_1 (SAMD_62920); transaldolase / glucose-6-phosphate isomerase: tal_2 (SAMD_75830), tal_3 (SAMD_76430).
Step 10: From the product of step 8: Sedoheptulose 1,7-bisphosphate <=> Sedoheptulose 7-phosphate. Sedoheptulose 1,7-bisphosphate + H2O <=> Sedoheptulose 7-phosphate + Orthophosphate (R01845, EC 3.1.3.11, 3.1.3.37). Catalysed by fructose-1,6-bisphosphatase II / sedoheptulose-1,7-bisphosphatase: SAMD_24650.
Step 11: Sedoheptulose 7-phosphate + D-Glyceraldehyde 3-phosphate <=> D-Ribose 5-phosphate + D-Xylulose 5-phosphate (R01641, EC 2.2.1.1). Catalysed by transketolase: SAMD_68340, SAMD_75820.
Step 12: D-Ribose 5-phosphate <=> D-Ribulose 5-phosphate (R01056, EC 5.3.1.6). Catalysed by ribose 5-phosphate isomerase A: SAMD_16130.
Step 13: From the product of step 11: D-Xylulose 5-phosphate <=> D-Ribulose 5-phosphate. D-Ribulose 5-phosphate <=> D-Xylulose 5-phosphate (R01529, EC 5.1.3.1). Catalysed by ribulose-phosphate 3-epimerase: SAMD_17120, rpe (SAMD_75960), SAMD_75970.
Step 14: D-Ribulose 5-phosphate <=> D-Ribulose 1,5-bisphosphate. ATP + D-Ribulose 5-phosphate <=> ADP + D-Ribulose 1,5-bisphosphate (R01523, EC 2.7.1.19). Catalysed by phosphoribulokinase: SAMD_17760, SAMD_28090.

[Pentose phosphate pathway (Pentose phosphate cycle) (module M00004, complete in this genome)]
Step 1: beta-D-Glucose 6-phosphate <=> D-Glucono-1,5-lactone 6-phosphate. beta-D-Glucose 6-phosphate + NADP+ <=> D-Glucono-1,5-lactone 6-phosphate + NADPH + H+ (R02736, EC 1.1.1.363, 1.1.1.49). Catalysed by glucose-6-phosphate 1-dehydrogenase: zwf_1 (SAMD_33930), zwf_2 (SAMD_75850), zwf_3 (SAMD_76450). Alternatively: beta-D-Glucose 6-phosphate + NAD+ <=> D-Glucono-1,5-lactone 6-phosphate + NADH + H+ (R10907, EC 1.1.1.363). Catalysed by glucose-6-phosphate 1-dehydrogenase: zwf_1, zwf_2, zwf_3.
Step 2: D-Glucono-1,5-lactone 6-phosphate <=> 6-Phospho-D-gluconate. D-Glucono-1,5-lactone 6-phosphate + H2O <=> 6-Phospho-D-gluconate (R02035, EC 3.1.1.31). Catalysed by 6-phosphogluconolactonase: SAMD_10440, SAMD_75950, SAMD_76500.
Step 3: 6-Phospho-D-gluconate <=> D-Ribulose 5-phosphate. 6-Phospho-D-gluconate + NADP+ <=> D-Ribulose 5-phosphate + CO2 + NADPH + H+ (R01528, EC 1.1.1.44). Catalysed by 6-phosphogluconate dehydrogenase: SAMD_52620, SAMD_75840, gnd (SAMD_76440). Alternatively: 6-Phospho-D-gluconate + NAD+ <=> D-Ribulose 5-phosphate + CO2 + NADH + H+ (R10221, EC 1.1.1.343). Catalysed by 6-phosphogluconate dehydrogenase: SAMD_52620, SAMD_75840, gnd.
Step 4: D-Ribulose 5-phosphate <=> D-Xylulose 5-phosphate. Reaction R01529 (SAMD_17120, rpe, SAMD_75970), as in step 13 of module M00165.
Step 5: From the product of step 3: D-Ribulose 5-phosphate <=> D-Ribose 5-phosphate. Reaction R01056 (SAMD_16130), as in step 12 of module M00165.
Step 6: D-Ribose 5-phosphate + D-Xylulose 5-phosphate <=> Sedoheptulose 7-phosphate + D-Glyceraldehyde 3-phosphate. Reaction R01641 (SAMD_68340, SAMD_75820), as in step 11 of module M00165.
Step 7: Sedoheptulose 7-phosphate + D-Glyceraldehyde 3-phosphate <=> D-Erythrose 4-phosphate + D-Fructose 6-phosphate. Reaction R08575 (SAMD_05950, SAMD_33920, SAMD_36990, tal_1, tal_2, tal_3), as in step 9 of module M00165.
Step 8: D-Erythrose 4-phosphate + D-Xylulose 5-phosphate <=> D-Fructose 6-phosphate + D-Glyceraldehyde 3-phosphate. Reaction R01067 (SAMD_68340, SAMD_75820), as in step 7 of module M00165.
Step 9: D-Fructose 6-phosphate <=> alpha-D-Glucose 6-phosphate. alpha-D-Glucose 6-phosphate <=> D-Fructose 6-phosphate (R13199, EC 5.3.1.9). Catalysed by glucose-6-phosphate isomerase: SAMD_24770; transaldolase / glucose-6-phosphate isomerase: tal_2, tal_3.
Step 10: alpha-D-Glucose 6-phosphate <=> beta-D-Glucose 6-phosphate (R02739, EC 5.3.1.9). Catalysed by glucose-6-phosphate isomerase: SAMD_24770; transaldolase / glucose-6-phosphate isomerase: tal_2, tal_3.

[Formaldehyde assimilation, ribulose monophosphate pathway (module M00345, complete in this genome)]
Step 1: D-Ribulose 5-phosphate + Formaldehyde <=> D-arabino-Hex-3-ulose 6-phosphate (R05338, EC 4.1.2.43). Catalysed by 3-hexulose-6-phosphate synthase: rmpA (SAMD_77260).
Step 2: D-arabino-Hex-3-ulose 6-phosphate <=> D-Fructose 6-phosphate (R05339, EC 5.3.1.27). Catalysed by 6-phospho-3-hexuloisomerase: rmpB (SAMD_77270).
Step 3: D-Fructose 6-phosphate <=> D-Fructose 1,6-bisphosphate. ATP + D-Fructose 6-phosphate <=> ADP + D-Fructose 1,6-bisphosphate (R00756, EC 2.7.1.11). Catalysed by ATP-dependent phosphofructokinase / diphosphate-dependent phosphofructokinase: SAMD_04600.
Step 4: D-Fructose 1,6-bisphosphate <=> D-Glyceraldehyde 3-phosphate. Reaction R01068 (SAMD_01180, SAMD_55690, SAMD_75940, SAMD_76490), as in step 5 of module M00165.

[Assimilatory nitrate reduction, nitrate => ammonia (module M00531, complete in this genome)]
Step 1: Nitrate <=> Nitrite. Nitrite + H2O + 2 Oxidized ferredoxin <=> Nitrate + 2 Reduced ferredoxin (R00791, EC 1.7.7.2). Catalysed by ferredoxin-nitrate reductase: SAMD_29010.
Step 2: Nitrite <=> Ammonia. Ammonia + 2 H2O + 6 Oxidized ferredoxin <=> Nitrite + 6 Reduced ferredoxin + 6 H+ (R00790, EC 1.7.7.1). Catalysed by ferredoxin-nitrite reductase: nirA (SAMD_29030), SAMD_61520.

[CAM (Crassulacean acid metabolism), dark (module M00168, complete in this genome)]
Step 1: Phosphoenolpyruvate + CO2 <=> Oxaloacetate. Orthophosphate + Oxaloacetate <=> H2O + Phosphoenolpyruvate + CO2 (R00345, EC 4.1.1.31). Catalysed by phosphoenolpyruvate carboxylase: SAMD_36100.
Step 2: Oxaloacetate <=> (S)-Malate. (S)-Malate + NAD+ <=> Oxaloacetate + NADH + H+ (R00342, EC 1.1.1.37). Catalysed by malate dehydrogenase: SAMD_24870.

[Reductive citrate cycle (Arnon-Buchanan cycle) (module M00173, partly present)]
Step 1: Acetyl-CoA <=> Pyruvate. 2 Reduced ferredoxin + Acetyl-CoA + CO2 + 2 H+ <=> 2 Oxidized ferredoxin + Pyruvate + CoA (R01196, EC 1.2.7.1). Catalysed by pyruvate-ferredoxin/flavodoxin oxidoreductase: SAMD_48500. Alternatively: Pyruvate + CoA + Oxidized flavodoxin <=> Acetyl-CoA + CO2 + Reduced flavodoxin (R10866, EC 1.2.8.1). Catalysed by pyruvate-ferredoxin/flavodoxin oxidoreductase: SAMD_48500.
Step 2: Pyruvate <=> Phosphoenolpyruvate. ATP + Pyruvate + H2O <=> AMP + Phosphoenolpyruvate + Orthophosphate (R00199, EC 2.7.9.2). Catalysed by pyruvate, water dikinase: SAMD_29670, SAMD_34450, SAMD_44930, SAMD_47890.
Step 3: Phosphoenolpyruvate <=> Oxaloacetate. Reaction R00345 (SAMD_36100), as in step 1 of module M00168.
Step 4: Oxaloacetate <=> (S)-Malate. Reaction R00342 (SAMD_24870), as in step 2 of module M00168.
Step 5: (S)-Malate <=> Fumarate. (S)-Malate <=> Fumarate + H2O (R01082, EC 4.2.1.2). Catalysed by fumarate hydratase, class II: SAMD_76000.
Step 6: Fumarate <=> Succinate. Quinone + Succinate <=> Hydroquinone + Fumarate (R02164, EC 1.3.5.1). Catalysed by succinate dehydrogenase flavoprotein subunit: SAMD_27650; succinate dehydrogenase iron-sulfur subunit: SAMD_17280; succinate dehydrogenase cytochrome b subunit: SAMD_68310.
Step 7: Succinate <=> Succinyl-CoA. ATP + Succinate + CoA <=> ADP + Orthophosphate + Succinyl-CoA (R00405, EC 6.2.1.5). Catalysed by succinyl-CoA synthetase alpha subunit: SAMD_21160; succinyl-CoA synthetase beta subunit: SAMD_21150.
Step 8: Succinyl-CoA <=> 2-Oxoglutarate. Reaction R01197. No gene is listed for this step.
Step 9: 2-Oxoglutarate <=> Isocitrate. Isocitrate + NADP+ <=> 2-Oxoglutarate + CO2 + NADPH + H+ (R00267, EC 1.1.1.42). Catalysed by isocitrate dehydrogenase: SAMD_40630.
Step 10: Isocitrate <=> cis-Aconitate. Isocitrate <=> cis-Aconitate + H2O (R01900, EC 4.2.1.3). Catalysed by aconitate hydratase 2 / 2-methylisocitrate dehydratase: SAMD_05190.
Step 11: cis-Aconitate <=> Citrate. Citrate <=> cis-Aconitate + H2O (R01325, EC 4.2.1.3). Catalysed by aconitate hydratase 2 / 2-methylisocitrate dehydratase: SAMD_05190.
Step 12: Citrate <=> (3S)-Citryl-CoA. Reaction R01322. No gene is listed for this step.
Step 13: (3S)-Citryl-CoA <=> Oxaloacetate + Acetyl-CoA. Reaction R00354. No gene is listed for this step.

[Formaldehyde assimilation, serine pathway (module M00346, partly present)]
Step 1: Glycine <=> L-Serine. 5,10-Methylenetetrahydrofolate + Glycine + H2O <=> Tetrahydrofolate + L-Serine (R00945, EC 2.1.2.1). Catalysed by glycine hydroxymethyltransferase: SAMD_30320.
Step 2: L-Serine <=> Hydroxypyruvate. L-Serine + Glyoxylate <=> Hydroxypyruvate + Glycine (R00588, EC 2.6.1.45). Catalysed by alanine-glyoxylate transaminase / serine-glyoxylate transaminase / serine-pyruvate transaminase: SAMD_52940.
Step 3: Hydroxypyruvate <=> D-Glycerate. D-Glycerate + NAD+ <=> Hydroxypyruvate + NADH + H+ (R01388, EC 1.1.1.26). Catalysed by glyoxylate reductase: SAMD_38610.
Step 4: D-Glycerate <=> 2-Phospho-D-glycerate. Reaction R08572. No gene is listed for this step.
Step 5: 2-Phospho-D-glycerate <=> Phosphoenolpyruvate. 2-Phospho-D-glycerate <=> Phosphoenolpyruvate + H2O (R00658, EC 4.2.1.11). Catalysed by enolase 1/2/3: SAMD_32670.
Step 6: Phosphoenolpyruvate <=> Oxaloacetate. Reaction R00345 (SAMD_36100), as in step 1 of module M00168.
Step 7: Oxaloacetate <=> (S)-Malate. Reaction R00342 (SAMD_24870), as in step 2 of module M00168.
Step 8: (S)-Malate <=> L-Malyl-CoA. Reaction R01256. No gene is listed for this step.
Step 9: L-Malyl-CoA <=> Glyoxylate. Reaction R00473. No gene is listed for this step.
Step 10: Glyoxylate <=> Glycine. Reaction R00588 (SAMD_52940), as in step 2 of module M00346.

[Assimilatory sulfate reduction, sulfate => H2S (module M00176, partly present)]
Step 1: Sulfate <=> Adenylyl sulfate. ATP + Sulfate <=> Diphosphate + Adenylyl sulfate (R00529, EC 2.7.7.4). Catalysed by sulfate adenylyltransferase: SAMD_39890.
Step 2: Adenylyl sulfate <=> 3'-Phosphoadenylyl sulfate. Reaction R00509. No gene is listed for this step.
Step 3: 3'-Phosphoadenylyl sulfate <=> Sulfite. Thioredoxin + 3'-Phosphoadenylyl sulfate <=> Thioredoxin disulfide + Sulfite + Adenosine 3',5'-bisphosphate (R02021, EC 1.8.4.8). Catalysed by phosphoadenosine phosphosulfate reductase: SAMD_69590.
Step 4: Sulfite <=> Hydrogen sulfide. Hydrogen sulfide + 6 Oxidized ferredoxin + 3 H2O <=> Sulfite + 6 Reduced ferredoxin + 6 H+ (R00859, EC 1.8.7.1). Catalysed by sulfite reductase (ferredoxin): SAMD_04610.

[Further reactions]
Acetyl-CoA <=> Malonyl-CoA. ATP + Acetyl-CoA + HCO3- <=> ADP + Orthophosphate + Malonyl-CoA (R00742, EC 6.4.1.2). Catalysed by acetyl-CoA carboxylase, biotin carboxylase subunit: SAMD_17340; acetyl-CoA carboxylase carboxyl transferase subunit alpha: SAMD_09350; acetyl-CoA carboxylase carboxyl transferase subunit beta: SAMD_21320; acetyl-CoA carboxylase biotin carboxyl carrier protein: SAMD_07400.
Oxaloacetate + Acetyl-CoA <=> Citrate. Citrate + CoA <=> Acetyl-CoA + H2O + Oxaloacetate (R00351, EC 2.3.3.5). Catalysed by 2-methylcitrate synthase: SAMD_30920.
Isocitrate <=> Oxalosuccinate. Isocitrate + NADP+ <=> Oxalosuccinate + NADPH + H+ (R01899, EC 1.1.1.42). Catalysed by isocitrate dehydrogenase: SAMD_40630.
Oxalosuccinate <=> 2-Oxoglutarate. Oxalosuccinate <=> 2-Oxoglutarate + CO2 (R00268, EC 1.1.1.42). Catalysed by isocitrate dehydrogenase: SAMD_40630.
2-Oxoglutarate <=> L-Glutamate. L-Glutamate + NADP+ + H2O <=> 2-Oxoglutarate + Ammonia + NADPH + H+ (R00248, EC 1.4.1.3). Catalysed by glutamate dehydrogenase (NAD(P)+): SAMD_26590.
5-Oxopentanoate <=> Glutarate. 5-Oxopentanoate + NAD+ + H2O <=> Glutarate + NADH + H+ (R02401, EC 1.2.1.20). Catalysed by succinate-semialdehyde dehydrogenase / glutarate-semialdehyde dehydrogenase: SAMD_53040.
(S)-2-Hydroxyglutarate <=> 2-Oxoglutarate. (S)-2-Hydroxyglutarate + Quinone <=> 2-Oxoglutarate + Hydroquinone (R12217, EC 1.1.5.13). Catalysed by (S)-2-hydroxyglutarate dehydrogenase: SAMD_46090.
Acetate <=> Acetyl phosphate. ATP + Acetate <=> ADP + Acetyl phosphate (R00315, EC 2.7.2.1). Catalysed by acetate kinase: ackA (SAMD_37030).
Acetate <=> Acetyl-CoA. ATP + Acetate + CoA <=> AMP + Diphosphate + Acetyl-CoA (R00235, EC 6.2.1.1). Catalysed by acetyl-CoA synthetase: SAMD_30350.
10-Formyltetrahydrofolate <=> 5,10-Methenyltetrahydrofolate. 5,10-Methenyltetrahydrofolate + H2O <=> 10-Formyltetrahydrofolate + H+ (R01655, EC 3.5.4.9). Catalysed by methylenetetrahydrofolate dehydrogenase (NADP+) / methenyltetrahydrofolate cyclohydrolase: SAMD_14690.
5,10-Methenyltetrahydrofolate <=> 5,10-Methylenetetrahydrofolate. 5,10-Methylenetetrahydrofolate + NADP+ <=> 5,10-Methenyltetrahydrofolate + NADPH (R01220, EC 1.5.1.5). Catalysed by methylenetetrahydrofolate dehydrogenase (NADP+) / methenyltetrahydrofolate cyclohydrolase: SAMD_14690.
5,10-Methylenetetrahydrofolate <=> 5-Methyltetrahydrofolate. 5-Methyltetrahydrofolate + NAD+ <=> 5,10-Methylenetetrahydrofolate + NADH + H+ (R07168, EC 1.5.1.54). Catalysed by methylenetetrahydrofolate reductase (NADH): SAMD_42060.
5-Amino-6-(1-D-ribitylamino)uracil <=> 5-Amino-5-(4-hydroxybenzyl)-6-(D-ribitylimino)-5,6-dihydrouracil. 5-Amino-6-(1-D-ribitylamino)uracil + L-Tyrosine + S-Adenosyl-L-methionine <=> 5-Amino-5-(4-hydroxybenzyl)-6-(D-ribitylimino)-5,6-dihydrouracil + Iminoglycine + L-Methionine + 5'-Deoxyadenosine (R12161, EC 2.5.1.147). Catalysed by 5-amino-6-(D-ribitylamino)uracil---L-tyrosine 4-hydroxyphenyl transferase: SAMD_34770.
5-Amino-5-(4-hydroxybenzyl)-6-(D-ribitylimino)-5,6-dihydrouracil <=> 7,8-Didemethyl-8-hydroxy-5-deazariboflavin. 5-Amino-5-(4-hydroxybenzyl)-6-(D-ribitylimino)-5,6-dihydrouracil + S-Adenosyl-L-methionine <=> 7,8-Didemethyl-8-hydroxy-5-deazariboflavin + Ammonia + L-Methionine + 5'-Deoxyadenosine (R12162, EC 4.3.1.32). Catalysed by 7,8-didemethyl-8-hydroxy-5-deazariboflavin synthase: SAMD_33620.
(2R)-O-Phospho-3-sulfolactate <=> (2R)-3-Sulfolactate. (2R)-O-Phospho-3-sulfolactate + H2O <=> (2R)-3-Sulfolactate + Orthophosphate (R05789, EC 3.1.3.71). Catalysed by 2-phosphosulfolactate phosphatase: SAMD_60570, SAMD_61860.
(2R)-3-Sulfolactate <=> 3-Sulfopyruvate. (2R)-3-Sulfolactate + NAD+ <=> 3-Sulfopyruvate + NADH + H+ (R07136, EC 1.1.1.37). Catalysed by malate dehydrogenase: SAMD_24870.
L-Aspartate <=> 4-Phospho-L-aspartate. ATP + L-Aspartate <=> ADP + 4-Phospho-L-aspartate (R00480, EC 2.7.2.4). Catalysed by aspartate kinase: SAMD_51640.
4-Phospho-L-aspartate <=> L-Aspartate 4-semialdehyde. L-Aspartate 4-semialdehyde + Orthophosphate + NADP+ <=> 4-Phospho-L-aspartate + NADPH + H+ (R02291, EC 1.2.1.11). Catalysed by aspartate-semialdehyde dehydrogenase: SAMD_14130.
2-Dehydro-3-deoxy-6-phospho-D-gluconate <=> Pyruvate + D-Glyceraldehyde 3-phosphate. 2-Dehydro-3-deoxy-6-phospho-D-gluconate <=> D-Glyceraldehyde 3-phosphate + Pyruvate (R05605, EC 4.1.2.14). Catalysed by 2-dehydro-3-deoxyphosphogluconate aldolase / (4S)-4-hydroxy-2-oxoglutarate aldolase: SAMD_41120.
3-Oxopropanoate <=> Acetyl-CoA. 3-Oxopropanoate + CoA + NAD+ <=> Acetyl-CoA + CO2 + NADH + H+ (R00705, EC 1.2.1.18, 1.2.1.27). Catalysed by malonate-semialdehyde dehydrogenase (acetylating) / methylmalonate-semialdehyde dehydrogenase: SAMD_13830.
3-Oxopropanoate <=> Acetyl-CoA. 3-Oxopropanoate + CoA + NADP+ <=> Acetyl-CoA + CO2 + NADPH + H+ (R00706, EC 1.2.1.18). Catalysed by malonate-semialdehyde dehydrogenase (acetylating) / methylmalonate-semialdehyde dehydrogenase: SAMD_13830.
(S)-Malate <=> Pyruvate + CO2. (S)-Malate + NADP+ <=> Pyruvate + CO2 + NADPH + H+ (R00216, EC 1.1.1.40). Catalysed by malate dehydrogenase (oxaloacetate-decarboxylating)(NADP+): SAMD_76010, SAMD_78540.
Catechol <=> cis,cis-Muconate. Catechol + Oxygen <=> cis,cis-Muconate (R00817, EC 1.13.11.1). Catalysed by catechol 1,2-dioxygenase: SAMD_79980.
Toluene <=> Benzyl alcohol. Benzyl alcohol + 2 Oxidized ferredoxin + H2O <=> Toluene + Oxygen + 2 Reduced ferredoxin + 2 H+ (R02550, EC 1.14.13.-). Catalysed by toluene monooxygenase system protein A: tmoA (SAMD_21820); toluene monooxygenase system protein B: tmoB (SAMD_21830); toluene monooxygenase system ferredoxin subunit: SAMD_21840; toluene monooxygenase system protein D: tmoD (SAMD_21850); toluene monooxygenase system protein E: tmoE (SAMD_21860).
(Z)-But-2-ene-1,2,3-tricarboxylate <=> (2S,3R)-3-Hydroxybutane-1,2,3-tricarboxylate. (2S,3R)-3-Hydroxybutane-1,2,3-tricarboxylate <=> (Z)-But-2-ene-1,2,3-tricarboxylate + H2O (R04425, EC 4.2.1.99). Catalysed by aconitate hydratase 2 / 2-methylisocitrate dehydratase: SAMD_05190.
Acetaldehyde <=> Acetate. Acetaldehyde + NAD+ + H2O <=> Acetate + NADH + H+ (R00710, EC 1.2.1.3). Catalysed by aldehyde dehydrogenase (NAD+): SAMD_14210, SAMD_15000.
Acetylene <=> Ethylene. Acetylene + Reduced ferredoxin + 2 H+ + ATP + H2O <=> Ethylene + Oxidized ferredoxin + ADP + Orthophosphate (R05496, EC 1.18.6.1). Catalysed by nitrogenase molybdenum-iron protein alpha chain: SAMD_18560; nitrogenase iron protein NifH: SAMD_18570, SAMD_19170; nitrogenase molybdenum-iron protein beta chain: SAMD_18320.
Glycolate <=> Glyoxylate. Glycolate + Oxygen <=> Glyoxylate + Hydrogen peroxide (R00475, EC 1.1.3.15). Catalysed by glycolate dehydrogenase FAD-linked subunit: SAMD_27530; glycolate dehydrogenase FAD-binding subunit: glcE (SAMD_55500); glycolate dehydrogenase iron-sulfur subunit: SAMD_55490.
Glycolate <=> Glyoxylate. Glycolate + Acceptor <=> Glyoxylate + Reduced acceptor (R00476, EC 1.1.99.14). Catalysed by glycolate dehydrogenase FAD-linked subunit: SAMD_27530; glycolate dehydrogenase FAD-binding subunit: glcE; glycolate dehydrogenase iron-sulfur subunit: SAMD_55490.
Glycolate <=> Glyoxylate. Glycolate + NAD+ <=> Glyoxylate + NADH + H+ (R00717, EC 1.1.1.26). Catalysed by glyoxylate reductase: SAMD_38610.
Pyruvate <=> Phosphoenolpyruvate. ATP + Pyruvate <=> ADP + Phosphoenolpyruvate (R00200, EC 2.7.1.40). Catalysed by pyruvate kinase: SAMD_17650.
Phosphoenolpyruvate <=> 3-Phosphonopyruvate (R00661, EC 5.4.2.9). Catalysed by phosphoenolpyruvate phosphomutase: SAMD_46620.
3-Phosphonopyruvate <=> Phosphonoacetaldehyde. 3-Phosphonopyruvate <=> Phosphonoacetaldehyde + CO2 (R04053, EC 4.1.1.82). Catalysed by phosphonopyruvate decarboxylase: SAMD_46610.
Pyruvate <=> Acetyl-CoA. Pyruvate + CoA + NAD+ <=> Acetyl-CoA + CO2 + NADH + H+ (R00209, EC 1.2.1.104). Catalysed by pyruvate dehydrogenase E1 component subunit alpha: SAMD_01150; pyruvate dehydrogenase E1 component subunit beta: SAMD_31890; dihydrolipoyl dehydrogenase: SAMD_48210; pyruvate dehydrogenase E2 component (dihydrolipoyllysine-residue acetyltransferase): SAMD_31160.
Succinate semialdehyde <=> Succinate. Succinate semialdehyde + NAD+ + H2O <=> Succinate + NADH + H+ (R00713, EC 1.2.1.16). Catalysed by succinate-semialdehyde dehydrogenase / glutarate-semialdehyde dehydrogenase: SAMD_53040.
Succinate semialdehyde <=> Succinate. Succinate semialdehyde + NADP+ + H2O <=> Succinate + NADPH + H+ (R00714, EC 1.2.1.16, 1.2.1.79). Catalysed by succinate-semialdehyde dehydrogenase / glutarate-semialdehyde dehydrogenase: SAMD_53040.
4-Methylcatechol <=> 3-Methyl-cis,cis-hexadienedioate. 4-Methylcatechol + Oxygen <=> 3-Methyl-cis,cis-hexadienedioate (R05299, EC 1.13.11.1). Catalysed by catechol 1,2-dioxygenase: SAMD_79980.
L-Glutamate <=> L-Glutamine. 2 L-Glutamate + 2 Oxidized ferredoxin <=> L-Glutamine + 2-Oxoglutarate + 2 Reduced ferredoxin + 2 H+ (R00021, EC 1.4.7.1). Catalysed by glutamate synthase (ferredoxin): SAMD_24050.
L-Glutamate <=> 2-Oxoglutarate. L-Glutamate + NAD+ + H2O <=> 2-Oxoglutarate + Ammonia + NADH + H+ (R00243, EC 1.4.1.3). Catalysed by glutamate dehydrogenase (NAD(P)+): SAMD_26590.
2-Oxoglutarate <=> Succinyl-CoA. 2-Oxoglutarate + CoA + NAD+ <=> Succinyl-CoA + CO2 + NADH + H+ (R08549, EC 1.2.1.105). Catalysed by dihydrolipoyl dehydrogenase: SAMD_48210.
4-Aminobutanoate <=> Succinate semialdehyde. 4-Aminobutanoate + 2-Oxoglutarate <=> Succinate semialdehyde + L-Glutamate (R01648, EC 2.6.1.19). Catalysed by 4-aminobutyrate aminotransferase: SAMD_62350, SAMD_62380.
L-Glutamate <=> L-Glutamyl-tRNA(Glu). tRNA(Glu) + L-Glutamate + ATP <=> L-Glutamyl-tRNA(Glu) + Diphosphate + AMP (R05578, EC 6.1.1.17). Catalysed by glutamyl-tRNA synthetase: SAMD_40250.
